One subsystem of AGORA2 Treponema socranskii subsp socranskii VPI DR56BR1116 ATCC 35536, a genome-scale metabolic model of Treponema socranskii subsp socranskii VPI DR56BR1116 ATCC 35536, version 2.01: 24 reactions and 12 genes.

1. phosphoglucosamine mutase, EC 5.4.2.10
   D-Glucosamine 1-phosphate <=> D-Glucosamine 6-phosphate  (cytosol)
   Genes: HMPREF1325_RS06665
   MetaNetX MNXR4183

2. DTDP-4-Dehydrorhamnose 3, 5-Epimerase, EC 5.1.3.13
   dTDP-4-dehydro-6-deoxy-alpha-D-glucose(2-) => dTDP-4-dehydro-6-deoxy-L-mannose(2-)  (cytosol)
   Genes: HMPREF1325_RS02685
   MetaNetX MNXR74752

3. myristoyl-lipoteichoic acid synthesis (n=24), linked, N-acetylglucosamine substituted, EC 2.7.8.-
   Myristoyllipoteichoic acid (n=24), linked, unsubstituted + 24 UDP-N-acetyl-alpha-D-glucosamine(2-) <=> 24 H+ + Myristoyllipoteichoic acid (n=24), linked, N-acetyl-D-glucosamine + 24 UDP  (cytosol)
   Genes: HMPREF1325_RS08990
   MetaNetX MNXR67455

4. palmitoyl-lipoteichoic acid synthesis (n=24), linked, N-acetylglucosamine substituted, EC 2.7.8.-
   Palmitoyllipoteichoic acid (n=24), linked, unsubstituted + 24 UDP-N-acetyl-alpha-D-glucosamine(2-) <=> 24 H+ + Palmitoyllipoteichoic acid (n=24), linked, N-acetyl-D-glucosamine + 24 UDP  (cytosol)
   Genes: HMPREF1325_RS08990
   MetaNetX MNXR67454

5. stearoyl-lipoteichoic acid synthesis (n=24), linked, N-acetylglucosamine substituted, EC 2.7.8.-
   Stearoyllipoteichoic acid (n=24), linked, unsubstituted + 24 UDP-N-acetyl-alpha-D-glucosamine(2-) <=> 24 H+ + Stearoyllipoteichoic acid (n=24), linked, N-acetyl-D-glucosamine + 24 UDP  (cytosol)
   Genes: HMPREF1325_RS08990
   MetaNetX MNXR67456

6. anteisopentadecanoyl-lipoteichoic acid synthesis (n=24), linked, N-acetylglucosamine substituted, EC 2.7.8.-
   Anteisopentadecanoyllipoteichoic acid (n=24), linked, unsubstituted + 24 UDP-N-acetyl-alpha-D-glucosamine(2-) <=> Anteisopentadecanoyllipoteichoic acid (n=24), linked, N-acetyl-D-glucosamine + 24 H+ + 24 UDP  (cytosol)
   Genes: HMPREF1325_RS08990
   MetaNetX MNXR67461

7. anteisoheptadecanoyl-lipoteichoic acid synthesis (n=24), linked, N-acetylglucosamine substituted, EC 2.7.8.-
   Anteisoheptadecanoyllipoteichoic acid (n=24), linked, unsubstituted + 24 UDP-N-acetyl-alpha-D-glucosamine(2-) <=> Anteisoheptadecanoyllipoteichoic acid (n=24), linked, N-acetyl-D-glucosamine + 24 H+ + 24 UDP  (cytosol)
   Genes: HMPREF1325_RS08990
   MetaNetX MNXR67458

8. isotetradecanoyl-lipoteichoic acid synthesis (n=24), linked, N-acetylglucosamine substituted, EC 2.7.8.-
   Isotetradecanoyllipoteichoic acid (n=24), linked, unsubstituted + 24 UDP-N-acetyl-alpha-D-glucosamine(2-) <=> 24 H+ + Isotetradecanoyllipoteichoic acid (n=24), linked, N-acetyl-D-glucosamine + 24 UDP  (cytosol)
   Genes: HMPREF1325_RS08990
   MetaNetX MNXR67459

9. isopentadecanoyl-lipoteichoic acid synthesis (n=24), linked, N-acetylglucosamine substituted, EC 2.7.8.-
   Isopentadecanoyllipoteichoic acid (n=24), linked, unsubstituted + 24 UDP-N-acetyl-alpha-D-glucosamine(2-) <=> 24 H+ + Isopentadecanoyllipoteichoic acid (n=24), linked, N-acetyl-D-glucosamine + 24 UDP  (cytosol)
   Genes: HMPREF1325_RS08990
   MetaNetX MNXR67460

10. isohexadecanoyl-lipoteichoic acid synthesis (n=24), linked, N-acetylglucosamine substituted, EC 2.7.8.-
   Isohexadecanoyllipoteichoic acid (n=24), linked, unsubstituted + 24 UDP-N-acetyl-alpha-D-glucosamine(2-) <=> 24 H+ + Isohexadecanoyllipoteichoic acid (n=24), linked, N-acetyl-D-glucosamine + 24 UDP  (cytosol)
   Genes: HMPREF1325_RS08990
   MetaNetX MNXR67462

11. isoheptadecanoyl-lipoteichoic acid synthesis (n=24), linked, N-acetylglucosamine substituted, EC 2.7.8.-
   Isoheptadecanoyllipoteichoic acid (n=24), linked, unsubstituted + 24 UDP-N-acetyl-alpha-D-glucosamine(2-) <=> 24 H+ + Isoheptadecanoyllipoteichoic acid (n=24), linked, N-acetyl-D-glucosamine + 24 UDP  (cytosol)
   Genes: HMPREF1325_RS08990
   MetaNetX MNXR67457

12. UDP-N-acetylenolpyruvoylglucosamine reductase, EC 1.1.1.158
   H+ + NADPH + UDP-N-acetyl-3-O-(1-carboxyvinyl)-D-glucosamine => NADP+ + UDP-N-acetylmuramate  (cytosol)
   Genes: HMPREF1325_RS01890
   MetaNetX MNXR55988

13. UDP-N-acetylmuramoyl-L-alanine synthetase, EC 6.3.2.8
   L-alanine + ATP + UDP-N-acetylmuramate => ADP + H+ + phosphate + UDP-N-acetylmuramoyl-L-alanine  (cytosol)
   Genes: HMPREF1325_RS12090
   MetaNetX MNXR55986

14. UDP-N-acetylmuramoyl-L-alanyl-D-glutamate synthetase, EC 6.3.2.9
   ATP + D-Glutamate + UDP-N-acetylmuramoyl-L-alanine => ADP + H+ + phosphate + UDP-N-acetylmuramoyl-L-alanyl-D-glutamate  (cytosol)
   Genes: HMPREF1325_RS09555
   MetaNetX MNXR5205

15. UDP-N-acetylmuramoyl-L-alanyl-D-glutamyl-meso-2,6-diaminopimelate synthetase, EC 6.3.2.13
   meso-2,6-Diaminoheptanedioate + ATP + UDP-N-acetylmuramoyl-L-alanyl-D-glutamate => ADP + H+ + phosphate + UDP-N-acetylmuramoyl-L-alanyl-D-gamma-glutamyl-meso-2,6-diaminopimelate  (cytosol)
   MetaNetX MNXR5186

16. UDP-N-acetylmuramoyl-L-alanyl-D-glutamyl-meso-2,6-diaminopimeloyl-D-alanyl-D-alanine synthetase, EC 6.3.2.15
   D-Alanyl-D-alanine + ATP + UDP-N-acetylmuramoyl-L-alanyl-D-gamma-glutamyl-meso-2,6-diaminopimelate => ADP + H+ + phosphate + UDP-N-acetylmuramoyl-L-alanyl-D-glutamyl-meso-2,6-diaminopimeloyl-D-alanyl-D-alanine  (cytosol)
   MetaNetX MNXR5251

17. phospho-N-acetylmuramoyl-pentapeptide-transferase (meso-2,6-diaminopimelate), EC 2.7.8.13
   Undecaprenyl phosphate + UDP-N-acetylmuramoyl-L-alanyl-D-glutamyl-meso-2,6-diaminopimeloyl-D-alanyl-D-alanine => Undecaprenyl-diphospho-N-acetylmuramoyl-L-alanyl-D-glutamyl-meso-2,6-diaminopimeloyl-D-alanyl-D-alanine + UMP  (cytosol)
   Genes: HMPREF1325_RS06525
   MetaNetX MNXR4101

18. UDP-N-acetylglucosamine-N-acetylmuramyl-(pentapeptide)pyrophosphoryl-undecaprenol N-acetylglucosamine transferase, EC 2.4.1.227
   UDP-N-acetyl-alpha-D-glucosamine(2-) + Undecaprenyl-diphospho-N-acetylmuramoyl-L-alanyl-D-glutamyl-meso-2,6-diaminopimeloyl-D-alanyl-D-alanine => H+ + Undecaprenyl-diphospho-N-acetylmuramoyl-(N-acetylglucosamine)-L-ala-D-glu-meso-2,6-diaminopimeloyl-D-ala-D-ala + UDP  (cytosol)
   Genes: HMPREF1325_RS09040
   MetaNetX MNXR55985

19. Peptidoglycan subunit synthesis
   Peptidoglycan polymer (n-1 subunits) + H+ + Undecaprenyl-diphospho-N-acetylmuramoyl-(N-acetylglucosamine)-L-ala-D-glu-meso-2,6-diaminopimeloyl-D-ala-D-ala => Peptidoglycan polymer (n subunits) + CO2 + Undecaprenyl diphosphate  (cytosol)
   Genes: HMPREF1325_RS13055 or HMPREF1325_RS03615
   MetaNetX MNXR67415

20. undecaprenyl-diphosphatase, EC 3.6.1.27
   H2O + Undecaprenyl diphosphate => H+ + phosphate + Undecaprenyl phosphate  (cytosol)
   Genes: HMPREF1325_RS02215
   MetaNetX MNXR55989

21. UDP-N-acetylglucosamine:undecaprenylphosphate N-acetylglucosamine -1-phosphate transferase, EC 2.7.8.33
   UDP-N-acetyl-alpha-D-glucosamine(2-) + Undecaprenyl phosphate => UMP + Undecaprenyl diphospho N-acetyl-glucosamine  (cytosol)
   Genes: HMPREF1325_RS08990
   MetaNetX MNXR81467

22. phospho-N-acetylmuramoyl-pentapeptide-transferase (gamma-glutamate), EC 2.7.8.13
   UDP-N-acetylmuramoyl-L-alanyl-gamma-D-glutamyl-L-lysyl-D-alanyl-D-alanine + Undecaprenyl phosphate => Undecaprenyl-diphospho-N-acetylmuramoyl-L-alanyl-gamma-D-glutamyl-L-lysyl-D-alanyl-D-alanine + UMP  (cytosol)
   Genes: HMPREF1325_RS06525
   MetaNetX MNXR55822

23. UDP-N-acetylglucosamine-N-acetylmuramyl-(pentapeptide)pyrophosphoryl-undecaprenol N-acetylglucosamine transferase, EC 2.4.1.227
   Undecaprenyl-diphospho-N-acetylmuramoyl-L-alanyl-gamma-D-glutamyl-L-lysyl-D-alanyl-D-alanine + UDP-N-acetyl-alpha-D-glucosamine(2-) => H+ + Undecaprenyl-diphospho-N-acetylmuramoyl-(N-acetylglucosamine)-L-alanyl-gamma-D-glutamyl-L-lysyl-D-alanyl-D-alanine + UDP  (cytosol)
   Genes: HMPREF1325_RS09040
   MetaNetX MNXR55984

24. Undecaprenyl diphosphate synthase, EC 2.5.1.31
   Farnesyl diphosphate + 8 Isopentenyl diphosphate => 8 Diphosphate + Undecaprenyl diphosphate  (cytosol)
   Genes: HMPREF1325_RS04185
   MetaNetX MNXR55990

Genes: HMPREF1325_RS08990, HMPREF1325_RS06525, HMPREF1325_RS13055, HMPREF1325_RS03615, HMPREF1325_RS06665, HMPREF1325_RS02685, HMPREF1325_RS09040, HMPREF1325_RS09555, HMPREF1325_RS12090, HMPREF1325_RS01890, HMPREF1325_RS02215, HMPREF1325_RS04185

Subsystem: Cell wall biosynthesis